One subsystem of Path2Models BMID000000141306, a genome-scale metabolic model of Mycoplasma hominis (strain ATCC 23114 / NBRC 14850 / NCTC 10111 / PG21): 4 reactions and 4 genes.
The model assigns no subsystems; reactions are grouped by the KEGG pathway of their KEGG reaction, so a group may be only a fragment of its pathway. Arrows are two-way because the pipeline did not curate directions.

reaction | equation | compartment | EC | gene rule | PMID
2-Phospho-D-glycerate 2,3-phosphomutase | 3-phospho-D-glycerate <=> 2-phospho-D-glycerate | intracellular | 5.4.2.1, 5.4.2.4 | MHO_3810 or MetaCyc_GBZD_416_MONOMER | -
S-aminomethyldihydrolipoylprotein:(6S)-tetrahydrofolate aminomethyltransferase (ammonia-forming) | NH4(+) + dihydrolipoylprotein + (6R)-5,10-methylenetetrahydrofolate <=> (6S)-5,6,7,8-tetrahydrofolate + S(8)-aminomethyldihydrolipoylprotein | intracellular | 2.1.2.10 | MHO_4650 | -
5,10-Methylenetetrahydrofolate:glycine hydroxymethyltransferase | (6R)-5,10-methylenetetrahydrofolate + H2O + glycine <=> L-serine + (6S)-5,6,7,8-tetrahydrofolate | intracellular | 2.1.2.1 | MHO_4650 or MetaCyc_GBZD_506_MONOMER | -
L-Serine:glyoxylate aminotransferase | L-serine + glyoxylate <=> glycine + 3-hydroxypyruvate | intracellular | 2.6.1.45 | MHO_4650 | -

Subsystem: Glycine, serine and threonine metabolism